AGORA2 Salmonella enterica subsp enterica serovar Agona str 60 O 08: Fatty acid biosynthesis
Organism: Salmonella enterica subsp enterica serovar Agona str 60 O 08
3 reactions and 2 genes.

1. 3-Hydroxy-OPC4-CoA :NAD+ Oxidoreductase (HOPC4OR)
   3-Hydroxy-OPC4-CoA + NAD+ <=> 3-Oxo-OPC4-CoA + H+ + NADH  (cytosol)
   Genes: SA60_RS25100 or SA60_RS25745

2. 3-Hydroxy-OPC6-CoA:NAD+ Oxidoreductase (HOPC6OR)
   3-Hydroxy-OPC6-CoA + NAD+ <=> 3-Oxo-OPC6-CoA + H+ + NADH  (cytosol)
   Genes: SA60_RS25745 or SA60_RS25100

3. 3-Hydroxy-OPC8-CoA:NAD+ Oxidoreductase (HOPC8OR)
   3-Hydroxy-OPC8-CoA + NAD+ <=> 3-Oxo-OPC8-CoA + H+ + NADH  (cytosol)
   Genes: SA60_RS25100 or SA60_RS25745